Ether lipid metabolism in Homo sapiens
Subsystem of Generic genome-scale metabolic model of Homo sapiens (QuantitativeBiology/ai-hackathon-humangem), a genome-scale metabolic model of Homo sapiens. It holds 16 reactions and 42 genes.

1. formate dehydrogenase (palmitoyl-CoA) (MAR00703), EC 1.17.1.9
   2 H+ + 2 NADPH + palmitoyl-CoA → CoA + hexadecanol + 2 NADP+  (peroxisome)
   Genes: FAR2 or FAR1
   Evidence: PMID 15220348

2. glyceronephosphate O-acyltransferase (1-palmitoyl-dihydroxyacetone-phosphate) (MAR00706), EC 2.3.1.42
   1-palmitoyl-dihydroxyacetone-phosphate + hexadecanol → GO3P + H+ + palmitate  (peroxisome)
   Genes: GNPAT
   Evidence: PMID 10215861, 10692424, 10415121

3. glyceronephosphate O-acyltransferase (DHAP) (MAR00705), EC 2.3.1.42
   DHAP + palmitoyl-CoA → 1-palmitoyl-dihydroxyacetone-phosphate + CoA  (peroxisome)
   Genes: GNPAT
   Evidence: PMID 10215861, 9536089, 11237722, 8186247

4. glyceronephosphate O-acyltransferase (GO3P) (MAR00708), EC 2.3.1.42
   GO3P + H+ + NADPH → 1-hexadecylglycerol-3-phosphate + NADP+  (cytosol)
   Genes: GNPAT
   Evidence: PMID 2335525

5. 1-Alkyl-2-acyl-sn-glycero-3-phosphate phosphohydrolase (MAR07598), EC 3.1.3.4
   2-acyl-1-alkyl-sn-glycero-3-phosphate + H2O → 1-alkyl-2-acylglycerol + Pi  (cytosol)
   Genes: PLPP1 or LPIN2 or PLPPR2 or PLPPR4 or PLPPR3 or LPIN3 or LPIN1 or PLPP2 or PLPP5 or PLPP3 or PLPP4

6. diacylglycerol cholinephosphotransferase (1-alkyl-2-acylglycerol) (MAR07600), EC 2.7.8.2
   1-alkyl-2-acylglycerol + CDP-choline → 1-radyl-2-acyl-sn-glycero-3-phosphocholine + CMP + H+  (cytosol)
   Genes: CHPT1 or CEPT1

7. plasmanylcholine 2-acylhydrolase (MAR07615), EC 3.1.1.4
   1-radyl-2-acyl-sn-glycero-3-phosphocholine + H2O → 1-organyl-2-lyso-sn-glycero-3-phosphocholine + H+ + fatty acid pool  (cytosol)
   Genes: PLA2G10 or PLA2G3 or PLA2G4C or PLA2G4A or PLA2G2D or PLA2G12A or PLA2G5 or PLA2G2F or PLA2G4D or PLB1 or PLA2G4F or PLA2G1B or PLAAT3 or PLA2G6 or PLA2G4E or PLA2G2A or PLA2G2E or PLA2G4B

8. Acyl-CoA:1-alkyl-sn-glycero-3-phosphocholine O-acyltransferase (MAR07614), EC 2.3.1.23
   1-organyl-2-lyso-sn-glycero-3-phosphocholine + acyl-CoA pool → 1-radyl-2-acyl-sn-glycero-3-phosphocholine + CoA  (cytosol)
   Genes: LPCAT2 or LPCAT3 or LPCAT1 or LPCAT4

9. ethanolaminephosphotransferase (1-alkenyl-2-acylglycerol) (MAR07604), EC 2.7.8.1
   1-alkenyl-2-acylglycerol + CDP-ethanolamine ⇌ CMP + H+ + O-1-alk-1-enyl-2-acyl-sn-glycero-3-phosphoethanolamine  (cytosol)
   Genes: CEPT1 or SELENOI

10. plasmenylethanolamine 2-acylhydrolase (MAR07603), EC 3.1.1.4
   H2O + O-1-alk-1-enyl-2-acyl-sn-glycero-3-phosphoethanolamine → 1-(1-alkenyl)-sn-glycero-3-phosphoethanolamine + H+ + fatty acid pool  (cytosol)
   Genes: PLA2G10 or PLA2G3 or PLA2G4C or PLA2G4A or PLA2G2D or PLA2G12A or PLA2G5 or PLA2G2F or PLA2G4D or PLB1 or PLA2G4F or PLA2G1B or PLAAT3 or PLA2G6 or PLA2G4E or PLA2G2A or PLA2G2E or PLA2G4B

11. Acyl-CoA:1-alkenylglycerophosphoethanolamine O-acyltransferase (MAR07602), EC 2.3.1.23
   1-(1-alkenyl)-sn-glycero-3-phosphoethanolamine + acyl-CoA pool → CoA + O-1-alk-1-enyl-2-acyl-sn-glycero-3-phosphoethanolamine  (cytosol)
   Genes: LPCAT2 or LPCAT3 or LPCAT1 or LPCAT4

12. phospholipase D (O-1-alk-1-enyl-2-acyl-sn-glycero-3-phosphoethanolamine) (MAR07605), EC 3.1.4.4
   H2O + O-1-alk-1-enyl-2-acyl-sn-glycero-3-phosphoethanolamine → 2-acyl-1-(1-alkenyl)-sn-glycero-3-phosphate + ethanolamine + H+  (cytosol)
   Genes: PLD1 or PLD2

13. Lysoplasmalogen ethanolamine phosphohydrolase (MAR07606), EC 3.1.4.38
   1-(1-alkenyl)-sn-glycero-3-phosphoethanolamine + H2O → 1-(1-alkenyl)-sn-glycerol + ethanolamine-phosphate + H+  (cytosol)

14. 1-(1-Alkenyl)-sn-glycero-3-phosphoethanolamine ethanolaminehydrolase (MAR07607), EC 3.1.4.39
   1-(1-alkenyl)-sn-glycero-3-phosphoethanolamine + H+ + H2O → 1-(1-alkenyl)-sn-glycero-3-phosphate + ethanolamine  (cytosol)
   Genes: ENPP2 Closed in the default model.

15. CDP-choline:1-alkyl-2-acetylglycerol cholinephosphotransferase (MAR07610), EC 2.7.8.2
   1-alkyl-2-acetyl-sn-glycerol + CDP-choline ⇌ 2-acetyl-1-alkyl-sn-glycero-3-phosphocholine + CMP + H+  (cytosol)
   Genes: CHPT1 or CEPT1

16. fatty acyl-CoA reduction (MAR10061), EC 1.2.1.84
   2 H+ + 2 NADPH + acyl-CoA pool → CoA + 2 NADP+ + Hydroxy Alkyl Chain  (peroxisome)
   Genes: FAR2 or FAR1

Genes: FAR2, FAR1, GNPAT, PLPP1, LPIN2, PLPPR2, PLPPR4, PLPPR3, LPIN3, LPIN1, PLPP2, PLPP5, PLPP3, PLPP4, CHPT1, CEPT1, LPCAT2, LPCAT3, LPCAT1, LPCAT4, PLA2G10, PLA2G3, PLA2G4C, PLA2G4A, PLA2G2D, PLA2G12A, PLA2G5, PLA2G2F, PLA2G4D, PLB1, PLA2G4F, PLA2G1B, PLAAT3, PLA2G6, PLA2G4E, PLA2G2A, PLA2G2E, PLA2G4B, SELENOI, PLD1, PLD2, ENPP2